Tyrosine, Tryptophan, and Phenylalanine Metabolism in an organism or community that the file does not name
Subsystem of R_hominis (behzadk/ParaGEM), a genome-scale metabolic model of an organism or community that the file does not name. It holds 20 reactions and 22 genes.
The model file names no subsystems; reactions are grouped by the subsystem or pathway that their identifiers have in BiGG, VMH, KEGG or MetaCyc, so a group may be only a fragment of its pathway.

1. 3-deoxy-D-arabino-heptulosonate 7-phosphate synthetase, EC 2.5.1.54
   D-Erythrose 4-phosphate + H2O + Phosphoenolpyruvate => 2-Dehydro-3-deoxy-D-arabino-heptonate 7-phosphate + Phosphate  (cytosol)
   Genes: AEN97963_1

2. 3-dehydroquinate synthase, EC 4.2.3.4
   2-Dehydro-3-deoxy-D-arabino-heptonate 7-phosphate => 3-Dehydroquinate + Phosphate  (cytosol)
   Genes: AEN96637_1

3. 3-dehydroquinate dehydratase, irreversible, EC 4.2.1.10
   3-Dehydroquinate => 3-Dehydroshikimate + H2O  (cytosol)
   Genes: AEN96893_1

4. Shikimate dehydrogenase, EC 1.1.1.282
   3-Dehydroshikimate + H+ + Nicotinamide adenine dinucleotide phosphate - reduced <=> Nicotinamide adenine dinucleotide phosphate + Shikimate  (cytosol)
   Genes: AEN97723_1

5. Shikimate kinase, EC 2.7.1.71
   ATP + Shikimate => ADP + H+ + Shikimate 5-phosphate  (cytosol)
   Genes: AEN95569_1 or AEN97722_1

6. 3-phosphoshikimate 1-carboxyvinyltransferase, EC 2.5.1.19
   Phosphoenolpyruvate + Shikimate 5-phosphate <=> 5-O-(1-Carboxyvinyl)-3-phosphoshikimate + Phosphate  (cytosol)
   Genes: AEN96358_1

7. Chorismate synthase, EC 4.2.3.5
   5-O-(1-Carboxyvinyl)-3-phosphoshikimate => Chorismate + Phosphate  (cytosol)
   Genes: AEN96357_1

8. Anthranilate synthase, EC 4.1.3.27
   Chorismate + L-Glutamine => Anthranilate + L-Glutamate + H+ + Pyruvate  (cytosol)
   Genes: AEN96426_1 or (AEN96425_1 and AEN96426_1)

9. Anthranilate phosphoribosyltransferase, EC 2.4.2.18
   Anthranilate + 5-Phospho-alpha-D-ribose 1-diphosphate => Diphosphate + N-(5-Phospho-D-ribosyl)anthranilate  (cytosol)
   Genes: AEN96426_1 or AEN96431_1

10. Phosphoribosylanthranilate isomerase (irreversible), EC 5.3.1.24
   N-(5-Phospho-D-ribosyl)anthranilate => 1-(2-Carboxyphenylamino)-1-deoxy-D-ribulose 5-phosphate  (cytosol)
   Genes: AEN96428_1

11. Indole-3-glycerol-phosphate synthase, EC 4.1.1.48
   1-(2-Carboxyphenylamino)-1-deoxy-D-ribulose 5-phosphate + H+ => C'-(3-Indolyl)-glycerol 3-phosphate + CO2 + H2O  (cytosol)
   Genes: AEN96427_1

12. Tryptophan synthase (indoleglycerol phosphate), EC 4.2.1.20
   C'-(3-Indolyl)-glycerol 3-phosphate + L-Serine => Glyceraldehyde 3-phosphate + H2O + L-Tryptophan  (cytosol)
   Genes: AEN96429_1 and AEN96430_1

13. Tryptophan synthase (indoleglycerol phosphate), EC 4.2.1.20
   C'-(3-Indolyl)-glycerol 3-phosphate => Glyceraldehyde 3-phosphate + Indole  (cytosol)
   Genes: AEN96430_1

14. Tryptophan synthase (indole), EC 4.2.1.20
   Indole + L-Serine => H2O + L-Tryptophan  (cytosol)
   Genes: AEN96429_1

15. Phenylalanine transaminase, EC 2.6.1.9
   2-Oxoglutarate + L-Phenylalanine <=> L-Glutamate + Phenylpyruvate  (cytosol)
   Genes: AEN95410_1 or AEN96232_1 or AEN97295_1 or AEN97361_1

16. Tyrosine transaminase, EC 2.6.1.1, 2.6.1.5, 2.6.1.57
   2-Oxoglutarate + L-Tyrosine <=> 3-(4-Hydroxyphenyl)pyruvate + L-Glutamate  (cytosol)
   Genes: AEN95410_1 or AEN96232_1 or AEN97295_1 or AEN97361_1

17. Chorismate mutase, EC 5.4.99.5
   Chorismate => Prephenate  (cytosol)
   Genes: AEN95649_1 or AEN96742_1

18. Prephenate dehydrogenase, EC 1.3.1.12
   Nicotinamide adenine dinucleotide + Prephenate => 3-(4-Hydroxyphenyl)pyruvate + CO2 + Nicotinamide adenine dinucleotide - reduced  (cytosol)
   Genes: AEN96696_1

19. Prephenate dehydratase, EC 4.2.1.91
   H+ + Prephenate => CO2 + H2O + Phenylpyruvate  (cytosol)
   Genes: AEN96742_1

20. Indole 3 pyruvate decarboxylase, EC 4.1.1.74
   H+ + Indolepyruvate <=> CO2 + Indole 3 acetaldehyde  (cytosol)